One subsystem of 148 (SBRG/bigg_models), a genome-scale metabolic model of an organism or community that the file does not name: 10 reactions and 13 genes.

1. Alanine racemase, EC 5.1.1.1
   L-Alanine <=> D-Alanine  (cytosol)
   Genes: EcSMS35_1959 or EcSMS35_4514

2. D-Amino acid dehydrogenase, EC 1.4.99.1
   D-Alanine + FAD + H2O => FADH2 + Ammonium + Pyruvate  (cytosol)
   Genes: EcSMS35_1960

3. L-alanine transaminase, EC 2.6.1.2
   2-Oxoglutarate + L-Alanine <=> L-Glutamate + Pyruvate  (cytosol)
   Genes: EcSMS35_2445 or EcSMS35_2531

4. Aspartate transaminase, EC 2.6.1.1
   2-Oxoglutarate + L-Aspartate <=> L-Glutamate + Oxaloacetate  (cytosol)
   Genes: EcSMS35_2192

5. L-asparaginase, EC 3.5.1.1, 3.5.1.38, 3.5.5.4
   L-Asparagine + H2O => L-Aspartate + Ammonium  (periplasm)
   Genes: EcSMS35_3099

6. VPAMT
   L-Alanine + 3-Methyl-2-oxobutanoate => Pyruvate + L-Valine  (cytosol)
   Genes: EcSMS35_3895

7. L-asparaginase, EC 3.5.1.1, 3.5.1.38, 3.5.5.4
   L-Asparagine + H2O => Ammonium + L-Aspartate  (cytosol)
   Genes: EcSMS35_1424 or EcSMS35_0853

8. Asparagine synthase (glutamine-hydrolysing), EC 6.3.5.4
   ATP + L-Glutamine + H2O + L-Aspartate => L-Asparagine + AMP + Diphosphate + H+ + L-Glutamate  (cytosol)
   Genes: EcSMS35_0693

9. Asparagine synthetase, EC 6.3.1.1, 6.3.5.4
   ATP + L-Aspartate + Ammonium => L-Asparagine + AMP + Diphosphate + H+  (cytosol)
   Genes: EcSMS35_4112

10. L-aspartase, EC 4.3.1.1
   L-Aspartate => Ammonium + Fumarate  (cytosol)
   Genes: EcSMS35_4608

Genes: EcSMS35_1959, EcSMS35_4514, EcSMS35_2445, EcSMS35_2531, EcSMS35_1424, EcSMS35_0853, EcSMS35_3099, EcSMS35_0693, EcSMS35_4112, EcSMS35_4608, EcSMS35_2192, EcSMS35_1960, EcSMS35_3895

Subsystem: Alanine and Aspartate Metabolism